chlorophyll degradation in Arabidopsis thaliana
Subsystem of Model Exported from COBRA Toolbox (emilpaulitz/PCM), a genome-scale metabolic model of Arabidopsis thaliana. It holds 5 reactions and 3 genes.

1. R11228, EC 1.14.15.17
   H2O, water + Epoxypheophorbide a <=> Red chlorophyll catabolite  (chloroplast)
   Genes: none (spontaneous)

2. primary fluorescent chlorophyll catabolite:ferredoxin oxidoreductase (R09032), EC 1.3.7.12
   2 Oxidized ferredoxin + Primary fluorescent chlorophyll catabolite <=> 2 H+, proton + 2 Reduced ferredoxin + Red chlorophyll catabolite  (chloroplast)
   Genes: ACD2

3. pheophorbide-a,ferredoxin:oxygen oxidoreductase (biladiene-forming) (R08921), EC 1.14.15.17
   O2, oxygen + 2 H+, proton + 2 Reduced ferredoxin + Pheophorbide a => 2 Oxidized ferredoxin + Red chlorophyll catabolite  (chloroplast)
   Genes: ACD1
   Note: Imported from aragem model, gpr from Uniprot

4. chlorophyllide magnesium-lyase (pheophorbide-forming) (R09033), EC 4.99.1.10
   4 H+, proton + Chlorophyllide a <=> Magnesium_cation + Pheophorbide a  (chloroplast)
   Genes: AT4G11910

5. Transport of primary fluorescent chlorophyll catabolite to rest of the cell (Tr_chlCat)
   Primary fluorescent chlorophyll catabolite [chloroplast] => Primary fluorescent chlorophyll catabolite [cytosol]